AGORA2 Bacteroides dorei CL02T12C06: Vitamin B2 metabolism
Organism: Bacteroides dorei CL02T12C06
14 reactions and 20 genes.

1. 3,4-Dihydroxy-2-butanone-4-phosphate synthase (DB4PS), EC 4.1.99.12
   D-ribulose 5-phosphate(2-) → 3,4-dihydroxy-2-butanone 4-phosphate + Formate + H+  (cytosol)
   Genes: 997876.3."2222_6.peg or 997876.3.4527_6".peg

2. riboflavin synthase (RBFSa), EC 2.5.1.9
   4-(1-D-Ribitylamino)-5-aminouracil + 3,4-dihydroxy-2-butanone 4-phosphate → 6,7-Dimethyl-8-(1-D-ribityl)lumazine + 2 H2O + phosphate  (cytosol)
   Genes: 997876.3.620_8.peg

3. riboflavin synthase (RBFSb), EC 2.5.1.9
   2 6,7-Dimethyl-8-(1-D-ribityl)lumazine → 4-(1-D-Ribitylamino)-5-aminouracil + Riboflavin  (cytosol)
   Genes: 997876.3.482_10.peg

4. Riboflavin Kinase (RBFK), EC 2.7.1.26
   ATP + Riboflavin → ADP + FMN + H+  (cytosol)
   Genes: 997876.3.1461_17_19.peg

5. FMN Adenylyltransferase (FMNAT), EC 2.7.7.2
   ATP + FMN + H+ → FAD + Diphosphate  (cytosol)
   Genes: 997876.3.1461_17_19.peg

6. FMN reductase (FMNRx), EC 1.5.1.29
   FMN + H+ + NADH → Reduced FMN + NAD+  (cytosol)
   Genes: WP_007845798.1

7. diaminohydroxyphosphoribosylaminopryrimidine deaminase (25drapp) (DHPPDA2), EC 3.5.4.26
   2,5-Diamino-6-(ribosylamino)-4-(3H)-pyrimidinone 5-phosphate + H2O + H+ → 5-Amino-6-(5-phosphoribosylamino)uracil + Ammonium  (cytosol)
   Genes: 997876.3.1915_2_5.peg

8. 5-amino-6-(5-phosphoribosylamino)uracil reductase (APRAUR), EC 1.1.1.193
   5-Amino-6-(5-phosphoribosylamino)uracil + H+ + NADPH → 5-Amino-6-(5-phosphoribitylamino)uracil + NADP+  (cytosol)
   Genes: 997876.3.1915_2_5.peg

9. pyrimidine phosphatase (PMDPHT), EC 3.1.3.-
   5-Amino-6-(5-phosphoribitylamino)uracil + H2O → 4-(1-D-Ribitylamino)-5-aminouracil + phosphate  (cytosol)

10. Ferroxidase (FERO), EC 1.16.3.1
   4 Fe2+ + 4 H+ + O2 → 4 Fe3+ + 2 H2O  (cytosol)
   Genes: HMPREF1064_RS16750

11. GTP cyclohydrolase II (GTPCII), EC 3.5.4.25
   GTP + 3 H2O → 2,5-Diamino-6-hydroxy-4-(5-phosphoribosylamino)-pyrimidine + Formate + 2 H+ + Diphosphate  (cytosol)
   Genes: 997876.3.2222_6.peg

12. diaminohydroxyphosphoribosylaminopyrimidine deaminase (DHPPDA), EC 3.5.4.26
   2,5-Diamino-6-hydroxy-4-(5-phosphoribosylamino)-pyrimidine + H2O + H+ → 5-Amino-6-(5-phosphoribosylamino)uracil + Ammonium  (cytosol)
   Genes: ((WP_007846792.1 or HMPREF1064_RS15930 or HMPREF1064_RS10630) and HMPREF1064_RS15930) or HMPREF1064_RS01250

13. GTP diphosphokinase (GTPDPK), EC 2.7.6.5
   ATP + GTP → AMP + Guanosine 3-diphosphate 5-triphosphate + H+  (cytosol)
   Genes: HMPREF1064_RS22650 or HMPREF1064_RS01165 or GKD17_RS03210 [WP_007836277.1]

14. 5-Nucleotidase (dTMP) (NTD5_a), EC 3.1.3.35, 3.1.3.5, 3.1.3.89
   H2O + NMN → phosphate + N-Ribosylnicotinamide  (cytosol)
   Genes: HMPREF1064_RS14430 or HMPREF1064_RS14425 or HMPREF1064_RS22445 or GKD17_RS16925 [WP_007839506.1]

Genes: 997876.3.1915_2_5.peg, 997876.3."2222_6.peg, 997876.3.4527_6".peg, WP_007846792.1, HMPREF1064_RS15930, HMPREF1064_RS10630, HMPREF1064_RS01250, HMPREF1064_RS16750, 997876.3.1461_17_19.peg, WP_007845798.1, 997876.3.2222_6.peg, HMPREF1064_RS22650, HMPREF1064_RS01165, GKD17_RS03210, HMPREF1064_RS14430, HMPREF1064_RS14425, HMPREF1064_RS22445, GKD17_RS16925, 997876.3.620_8.peg, 997876.3.482_10.peg